A KEGG organism pathway
Organism: Salmonella enterica subsp. enterica serovar Typhimurium DT104 (Prokaryotes > Bacteria > Enterobacteria > Salmonella)
Projected from a reference pathway through KEGG orthologs, so not all of it need apply to this organism.

## Reaction sequence 1
Step 1: Sulfate <=> Adenylyl sulfate. ATP + Sulfate <=> Diphosphate + Adenylyl sulfate (R00529, EC 2.7.7.4). Catalysed by sulfate adenylyltransferase subunit 1: cysN (DT104_29321); sulfate adenylyltransferase subunit 2: cysD (DT104_29331).
Step 2: Adenylyl sulfate => 3'-Phosphoadenylyl sulfate. ATP + Adenylyl sulfate <=> ADP + 3'-Phosphoadenylyl sulfate (R00509, EC 2.7.1.25). Catalysed by adenylylsulfate kinase: cysC (DT104_29311).
Step 3: 3'-Phosphoadenylyl sulfate => Sulfite. Thioredoxin + 3'-Phosphoadenylyl sulfate <=> Thioredoxin disulfide + Sulfite + Adenosine 3',5'-bisphosphate (R02021, EC 1.8.4.8). Catalysed by phosphoadenosine phosphosulfate reductase: cysH (DT104_29441).
Step 4: Sulfite <=> Hydrogen sulfide. Hydrogen sulfide + 3 NADP+ + 3 H2O <=> Sulfite + 3 NADPH + 3 H+ (R00858, EC 1.8.1.2). Catalysed by sulfite reductase (NADPH) flavoprotein alpha-component: cysJ (DT104_29461); sulfite reductase (NADPH) hemoprotein beta-component: cysI (DT104_29451); anaerobic sulfite reductase subunit C: asrC (DT104_26021); anaerobic sulfite reductase subunit A: asrA (DT104_26001); anaerobic sulfite reductase subunit B: asrB (DT104_26011).

## Reaction sequence 2
Step 1: L-Serine => O-Acetyl-L-serine. L-Serine + Acetyl-CoA <=> O-Acetyl-L-serine + CoA (R00586, EC 2.3.1.30). Catalysed by serine O-acetyltransferase: cysE (DT104_36821).
Step 2: O-Acetyl-L-serine + Hydrogen sulfide => L-Cysteine. O-Acetyl-L-serine + Hydrogen sulfide <=> L-Cysteine + Acetate (R00897, EC 2.5.1.47). Catalysed by cysteine synthase: cysK (DT104_24831), DT104_05031.

## Further reactions
3'-Phosphoadenylyl sulfate => Adenylyl sulfate. 3'-Phosphoadenylyl sulfate + H2O <=> Adenylyl sulfate + Orthophosphate (R00508, EC 3.1.3.7). Catalysed by 3'(2'), 5'-bisphosphate nucleotidase: cysQ (DT104_43921).
Sulfite <=> Hydrogen sulfide. Sulfite + 3 NADH + 3 H+ <=> Hydrogen sulfide + 3 NAD+ + 3 H2O (R10146). Catalysed by anaerobic sulfite reductase subunit C: asrC; anaerobic sulfite reductase subunit A: asrA; anaerobic sulfite reductase subunit B: asrB.
O-Succinyl-L-homoserine + Hydrogen sulfide => Succinate + L-Homocysteine. O-Succinyl-L-homoserine + Hydrogen sulfide <=> L-Homocysteine + Succinate (R01288, EC 2.5.1.48). Catalysed by cystathionine gamma-synthase: metB (DT104_41091).
Dimethyl sulfoxide => Dimethyl sulfide. Dimethyl sulfide + Menaquinone + H2O <=> Dimethyl sulfoxide + Menaquinol (R09501, EC 1.8.5.3). Catalysed by anaerobic dimethyl sulfoxide reductase subunit A: dmsA (DT104_09391); anaerobic dimethyl sulfoxide reductase subunit B: dmsB (DT104_43011), DT104_09401, DT104_14671; anaerobic dimethyl sulfoxide reductase subunit C: DT104_43021, dmsC (DT104_09411).
Thiosulfate => Sulfite. Thiosulfate + Cyanide ion <=> Sulfite + Thiocyanate (R01931, EC 2.8.1.1). Catalysed by thiosulfate/3-mercaptopyruvate sulfurtransferase: sseA (DT104_25851); thiosulfate sulfurtransferase: glpE (DT104_35081).
Thiosulfate <=> Hydrogen sulfide + Sulfite. Thiosulfate + Menaquinol <=> Sulfite + Hydrogen sulfide + Menaquinone (R10149, EC 1.8.5.5). Catalysed by thiosulfate reductase / polysulfide reductase chain A: phsA (DT104_21221); thiosulfate reductase electron transport protein: phsB (DT104_21211); thiosulfate reductase cytochrome b subunit: phsC (DT104_21201).
Tetrathionate => Thiosulfate. Tetrathionate + 2 e- <=> 2 Thiosulfate (R10150). Catalysed by tetrathionate reductase subunit A: ttrA (DT104_13601); tetrathionate reductase subunit B: ttrB (DT104_13621); tetrathionate reductase subunit C: ttrC (DT104_13611).
L-Homoserine => O-Succinyl-L-homoserine. Succinyl-CoA + L-Homoserine <=> CoA + O-Succinyl-L-homoserine (R01777, EC 2.3.1.46). Catalysed by homoserine O-succinyltransferase/O-acetyltransferase: metA (DT104_41751).

## Other genes on the map
cysP (DT104_24971): thiosulphate-binding protein precursor [K02048]
sbp (DT104_40721): periplasmic sulphate binding protein [K23163]
cysU (DT104_24961): sulphate transport system permease protein CysT [K02046]
cysW (DT104_24951): sulphate transport system permease protein CysW [K02047]
cysA (DT104_24941): sulphate transport ATP-binding protein CysA [K02045; EC 7.3.2.3]

The pathway described above: Sulfur metabolism - Salmonella enterica subsp. enterica serovar Typhimurium DT104
KEGG pathway send00920
Class: Metabolism > Energy metabolism

Sulfur is an essential element for life and the metabolism of organic sulfur compounds plays an important role in the global sulfur cycle. Sulfur occurs in various oxidation states ranging from +6 in sulfate to -2 in sulfide (H2S). Sulfate reduction can occur in both an energy consuming assimilatory pathway and an energy producing dissimilatory pathway. The assimilatory pathway, which is found in a wide range of organisms, produces reduced sulfur compounds for the biosynthesis of S-containing amino acids and does not lead to direct excretion of sulfide. In the dissimilatory pathway, which is restricted to obligatory anaerobic bacterial and archaeal lineages, sulfate (or sulfur) is the terminal electron acceptor of the respiratory chain producing large quantities of inorganic sulfide. Both pathways start from the activation of sulfate by reaction with ATP to form adenylyl sulfate (APS). In the assimilatory pathway APS is converted to 3'-phosphoadenylyl sulfate (PAPS) and then reduced to sulfite, and sulfite is further reduced to sulfide by the assimilatory sulfite reductase. In the dissimilatory pathway APS is directly reduced to sulfite, and sulfite is further reduced to sulfide by the dissimilatory sulfite reductase. The capacity for oxidation of sulfur is quite widespread among bacteria and archaea, comprising phototrophs and chemolithoautotrophs. The SOX (sulfur-oxidation) system is a well-known sulfur oxidation pathway and is found in both photosynthetic and non-photosynthetic sulfur-oxidizing bacteria. Green sulfur bacteria and purple sulfur bacteria carry out anoxygenic photosynthesis with reduced sulfur compounds such as sulfide and elemental sulfur, as well as thiosulfate (in some species with the SOX system), as the electron donor for photoautotrophic growth. In some chemolithoautotrophic sulfur oxidizers (such as Thiobacillus denitrificans), it has been suggested that dissimilatory sulfur reduction enzymes operate in the reverse direction, forming a sulfur oxidation pathway from sulfite to APS and then to sulfate.

## Modules complete in this genome
Cysteine biosynthesis, serine => cysteine (M00021)
Assimilatory sulfate reduction, sulfate => H2S (M00176)
